Transport, periplasmatic in Escherichia coli KTE140 (part 3 of 5)
Subsystem of AGORA2 Escherichia coli KTE140, a genome-scale metabolic model of Escherichia coli KTE140, version 2.01. It holds 1151 reactions.

452. 2-deoxy-D-ribose diffusion extracellular to periplasm
   2-deoxy-D-ribose [extracellular space] <-> 2-deoxy-D-ribose [periplasm]

453. Deoxyribose transport via ABC system, periplasmatic
   ATP [cytosol] + 2-deoxy-D-ribose [periplasm] + H2O [cytosol] -> ADP [cytosol] + 2-deoxy-D-ribose [cytosol] + H+ [cytosol] + phosphate [cytosol]

454. Deoxyuridine diffusion extracellular to periplasm
   Deoxyuridine [extracellular space] <-> Deoxyuridine [periplasm]

455. deoxyuridine transport in via proton symport, periplasmatic
   Deoxyuridine [periplasm] + H+ [periplasm] -> Deoxyuridine [cytosol] + H+ [cytosol]

456. Dextrorphan O-Glucuronide diffusion extracellular to periplasm
   Dextrorphan O-Glucuronide [extracellular space] <-> Dextrorphan O-Glucuronide [periplasm]

457. Glucuronate transport in via proton symport Dextrorphan O-Glucuronide, periplasmatic
   Dextrorphan O-Glucuronide [periplasm] + H+ [periplasm] -> Dextrorphan O-Glucuronide [cytosol] + H+ [cytosol]

458. beta-glucuronidase reaction product export Dextrorphan, periplasmatic
   Dextrorphan [cytosol] -> Dextrorphan [periplasm]

459. Dextrorphan diffusion extracellular to periplasm
   Dextrorphan [extracellular space] <-> Dextrorphan [periplasm]

460. Efavirenz Glucuronide diffusion extracellular to periplasm
   Efavirenz Glucuronide [extracellular space] <-> Efavirenz Glucuronide [periplasm]

461. Glucuronate transport in via proton symport Efavirenz Glucuronide, periplasmatic
   Efavirenz Glucuronide [periplasm] + H+ [periplasm] -> Efavirenz Glucuronide [cytosol] + H+ [cytosol]

462. beta-glucuronidase reaction product export Efavirenz, periplasmatic
   Efavirenz [cytosol] -> Efavirenz [periplasm]

463. Efavirenz diffusion extracellular to periplasm
   Efavirenz [extracellular space] <-> Efavirenz [periplasm]

464. Eltrombopag Glucuronide (M2) diffusion extracellular to periplasm
   Eltrombopag Glucuronide (M2) [extracellular space] <-> Eltrombopag Glucuronide (M2) [periplasm]

465. Glucuronate transport in via proton symport Eltrombopag Glucuronide (M2), periplasmatic
   Eltrombopag Glucuronide (M2) [periplasm] + H+ [periplasm] -> Eltrombopag Glucuronide (M2) [cytosol] + H+ [cytosol]

466. Eltrombopag M3 (Glucuronide Conjugate) diffusion extracellular to periplasm
   Eltrombopag M3 (Glucuronide Conjugate) [extracellular space] <-> Eltrombopag M3 (Glucuronide Conjugate) [periplasm]

467. Glucuronate transport in via proton symport Eltrombopag M3 (Glucuronide Conjugate), periplasmatic
   Eltrombopag M3 (Glucuronide Conjugate) [periplasm] + H+ [periplasm] -> Eltrombopag M3 (Glucuronide Conjugate) [cytosol] + H+ [cytosol]

468. Eltrombopag M4 (Glucuronide Conjugate) diffusion extracellular to periplasm
   Eltrombopag M4 (Glucuronide Conjugate) [extracellular space] <-> Eltrombopag M4 (Glucuronide Conjugate) [periplasm]

469. Glucuronate transport in via proton symport Eltrombopag M4 (Glucuronide Conjugate), periplasmatic
   Eltrombopag M4 (Glucuronide Conjugate) [periplasm] + H+ [periplasm] -> Eltrombopag M4 (Glucuronide Conjugate) [cytosol] + H+ [cytosol]

470. beta-glucuronidase reaction product export Eltrombopag, periplasmatic
   Eltrombopag [cytosol] -> Eltrombopag [periplasm]

471. Eltrombopag diffusion extracellular to periplasm
   Eltrombopag [extracellular space] <-> Eltrombopag [periplasm]

472. 17beta-estradiol 3-glucosiduronic acid diffusion extracellular to periplasm
   17beta-estradiol 3-glucosiduronic acid [extracellular space] <-> 17beta-estradiol 3-glucosiduronic acid [periplasm]

473. Glucuronate transport in via proton symport estradiol-17-glucuronide, periplasmatic
   17beta-estradiol 3-glucosiduronic acid [periplasm] + H+ [periplasm] -> 17beta-estradiol 3-glucosiduronic acid [cytosol] + H+ [cytosol]

474. beta-glucuronidase reaction product export estradiol, periplasmatic
   Estradiol c [cytosol] -> Estradiol c [periplasm]

475. estradiol diffusion extracellular to periplasm
   Estradiol c [extracellular space] <-> Estradiol c [periplasm]

476. 16-Glucuronide-estriol diffusion extracellular to periplasm
   16-Glucuronide-estriol [extracellular space] <-> 16-Glucuronide-estriol [periplasm]

477. Glucuronate transport in via proton symport estriol-16-glucuronide, periplasmatic
   16-Glucuronide-estriol [periplasm] + H+ [periplasm] -> 16-Glucuronide-estriol [cytosol] + H+ [cytosol]

478. beta-glucuronidase reaction product export estriol, periplasmatic
   Estriol c [cytosol] -> Estriol c [periplasm]

479. estriol diffusion extracellular to periplasm
   Estriol c [extracellular space] <-> Estriol c [periplasm]

480. estrone 3-glucosiduronic acid diffusion extracellular to periplasm
   estrone 3-glucosiduronic acid [extracellular space] <-> estrone 3-glucosiduronic acid [periplasm]

481. Glucuronate transport in via proton symport Estrone-3-glucuronide, periplasmatic
   estrone 3-glucosiduronic acid [periplasm] + H+ [periplasm] -> estrone 3-glucosiduronic acid [cytosol] + H+ [cytosol]

482. estrone diffusion extracellular to periplasm
   Estrone cytosol [extracellular space] <-> Estrone cytosol [periplasm]

483. beta-glucuronidase reaction product export estrone, periplasmatic
   Estrone cytosol [cytosol] -> Estrone cytosol [periplasm]

484. etha[c] diffusion extracellular to periplasm
   Ethanolamine [extracellular space] <-> Ethanolamine [periplasm]

485. Ethanolamine transport in via proton symport, periplasmatic
   Ethanolamine [periplasm] + H+ [periplasm] -> Ethanolamine [cytosol] + H+ [cytosol]

486. ethanesulfonate diffusion extracellular to periplasm
   ethanesulfonate [extracellular space] <-> ethanesulfonate [periplasm]

487. ethanesulfonate transport via ABC system, periplasmatic
   ATP [cytosol] + ethanesulfonate [periplasm] + H2O [cytosol] -> ADP [cytosol] + ethanesulfonate [cytosol] + H+ [cytosol] + phosphate [cytosol]

488. ethanol diffusion extracellular to periplasm
   Ethanol [extracellular space] <-> Ethanol [periplasm]

489. ethanol reversible transport via proton symport, periplasmatic
   Ethanol [periplasm] + H+ [periplasm] <-> Ethanol [cytosol] + H+ [cytosol]

490. Ezetimibe Glucuronide diffusion extracellular to periplasm
   Ezetimibe Glucuronide [extracellular space] <-> Ezetimibe Glucuronide [periplasm]

491. Glucuronate transport in via proton symport Ezetimibe Glucuronide, periplasmatic
   Ezetimibe Glucuronide [periplasm] + H+ [periplasm] -> Ezetimibe Glucuronide [cytosol] + H+ [cytosol]

492. beta-glucuronidase reaction product export Ezetimibe, periplasmatic
   Ezetimibe [cytosol] -> Ezetimibe [periplasm]

493. Ezetimibe diffusion extracellular to periplasm
   Ezetimibe [extracellular space] <-> Ezetimibe [periplasm]

494. formaldehyde diffusion extracellular to periplasm
   formaldehyde [extracellular space] <-> formaldehyde [periplasm]

495. Free Diffusion, periplasmatic
   formaldehyde [periplasm] <-> formaldehyde [cytosol]

496. 5-Fluorocytosine diffusion extracellular to periplasm
   5-Fluorocytosine [extracellular space] <-> 5-Fluorocytosine [periplasm]

497. 5-fluorocytosine transport via Faciliated Diffusion, periplasmatic
   5-Fluorocytosine [periplasm] <-> 5-Fluorocytosine [cytosol]

498. Fe2+ diffusion extracellular to periplasm
   Fe2+ [extracellular space] <-> Fe2+ [periplasm]

499. iron (II) transport via ABC system, periplasmatic
   ATP [cytosol] + Fe2+ [periplasm] + H2O [cytosol] -> ADP [cytosol] + Fe2+ [cytosol] + H+ [cytosol] + phosphate [cytosol]

500. Fe3+ diffusion extracellular to periplasm
   Fe3+ [extracellular space] <-> Fe3+ [periplasm]

501. iron (III) transport via ABC system, periplasmatic, EC 3.6.3.30
   ATP [cytosol] + Fe3+ [periplasm] + H2O [cytosol] -> ADP [cytosol] + Fe3+ [cytosol] + H+ [cytosol] + phosphate [cytosol]

502. iron III transport, periplasmatic
   Fe3+ [periplasm] -> Fe3+ [cytosol]

503. Ferrichrome diffusion extracellular to periplasm
   Ferrichrome [extracellular space] <-> Ferrichrome [periplasm]

504. Ferrichrome transport via ABC module, periplasmatic, EC 3.6.3.34
   ATP [cytosol] + Ferrichrome [periplasm] + H2O [cytosol] -> ADP [cytosol] + Ferrichrome [cytosol] + H+ [cytosol] + phosphate [cytosol]

505. Folate secretion, periplasmatic
   Folate [cytosol] -> Folate [periplasm]

506. Folate diffusion extracellular to periplasm
   Folate [extracellular space] <-> Folate [periplasm]

507. Formate diffusion extracellular to periplasm
   Formate [extracellular space] <-> Formate [periplasm]

508. formate transport in via proton symport, periplasmatic
   Formate [periplasm] + H+ [periplasm] <-> Formate [cytosol] + H+ [cytosol]

509. D-Fructuronate diffusion extracellular to periplasm
   D-Fructuronate [extracellular space] <-> D-Fructuronate [periplasm]

510. D-fructuronate transport via proton symport, reversible, periplasmatic
   D-Fructuronate [periplasm] + H+ [periplasm] <-> D-Fructuronate [cytosol] + H+ [cytosol]

511. D-Fructose diffusion extracellular to periplasm
   D-Fructose [extracellular space] <-> D-Fructose [periplasm]

512. D-fructose transport via PEP:Pyr PTS, periplasmatic
   D-Fructose [periplasm] + Phosphoenolpyruvate [cytosol] -> D-Fructose 1-phosphate [cytosol] + Pyruvate [cytosol]

513. L-Fucose 1-phosphate diffusion extracellular to periplasm
   L-Fucose 1-phosphate [extracellular space] <-> L-Fucose 1-phosphate [periplasm]

514. Fucose 1-phosphate transport via phosphate antiport, periplasmatic
   L-Fucose 1-phosphate [periplasm] + 2 phosphate [cytosol] <-> L-Fucose 1-phosphate [cytosol] + 2 phosphate [periplasm]

515. Fumarate diffusion extracellular to periplasm
   Fumarate [extracellular space] <-> Fumarate [periplasm]

516. Fumarate transport via proton symport (2 H), periplasmatic
   Fumarate [periplasm] + 2 H+ [periplasm] -> Fumarate [cytosol] + 2 H+ [cytosol]

517. Fumarate transport via diffusion, periplasmatic
   Fumarate [cytosol] <-> Fumarate [periplasm]

518. fumarate irreversible transport via symport, periplasmatic
   Fumarate [periplasm] + H+ [periplasm] -> Fumarate [cytosol] + H+ [cytosol]

519. fluvstatin-glucuronide diffusion extracellular to periplasm
   fluvstatin-glucuronide [extracellular space] <-> fluvstatin-glucuronide [periplasm]

520. Glucuronate transport in via proton symport fluvstatin-glucuronide, periplasmatic
   fluvstatin-glucuronide [periplasm] + H+ [periplasm] -> fluvstatin-glucuronide [cytosol] + H+ [cytosol]

521. des-isopropyl-dihydro-fluvastatin-tetranor-glucuronide diffusion extracellular to periplasm
   des-isopropyl-dihydro-fluvastatin-tetranor-glucuronide [extracellular space] <-> des-isopropyl-dihydro-fluvastatin-tetranor-glucuronide [periplasm]

522. Glucuronate transport in via proton symport des-isopropyl-dihydro-fluvastatin-tetranor-glucuronide, periplasmatic
   des-isopropyl-dihydro-fluvastatin-tetranor-glucuronide [periplasm] + H+ [periplasm] -> des-isopropyl-dihydro-fluvastatin-tetranor-glucuronide [cytosol] + H+ [cytosol]

523. beta-glucuronidase reaction product export des-isopropyl-dihydro-fluvastatin-tetranor, periplasmatic
   des-isopropyl-dihydro-fluvastatin-tetranor [cytosol] -> des-isopropyl-dihydro-fluvastatin-tetranor [periplasm]

524. des-isopropyl-dihydro-fluvastatin-tetranor diffusion extracellular to periplasm
   des-isopropyl-dihydro-fluvastatin-tetranor [extracellular space] <-> des-isopropyl-dihydro-fluvastatin-tetranor [periplasm]

525. beta-glucuronidase reaction product export fluvastatin, periplasmatic
   fluvastatin [cytosol] -> fluvastatin [periplasm]

526. fluvastatin diffusion extracellular to periplasm
   fluvastatin [extracellular space] <-> fluvastatin [periplasm]

527. D-Glucose 6-phosphate diffusion extracellular to periplasm
   D-Glucose 6-phosphate [extracellular space] <-> D-Glucose 6-phosphate [periplasm]

528. Glucose-6-phosphate transport via phosphate antiport, periplasmatic
   D-Glucose 6-phosphate [periplasm] + 2 phosphate [cytosol] -> D-Glucose 6-phosphate [cytosol] + 2 phosphate [periplasm]

529. D-Galactonate diffusion extracellular to periplasm
   D-Galactonate [extracellular space] <-> D-Galactonate [periplasm]

530. D-galactonate transport via proton symport, reversible, periplasmatic
   D-Galactonate [periplasm] + H+ [periplasm] <-> D-Galactonate [cytosol] + H+ [cytosol]

531. D-Galactarate diffusion extracellular to periplasm
   D-Galactarate [extracellular space] <-> D-Galactarate [periplasm]

532. galactarate transport in via proton symport, periplasmatic
   D-Galactarate [periplasm] + H+ [periplasm] <-> D-Galactarate [cytosol] + H+ [cytosol]

533. galactitol diffusion extracellular to periplasm
   galactitol [extracellular space] <-> galactitol [periplasm]

534. Galactitol transport via PEP:Pyr PTS, periplasmatic
   galactitol [periplasm] + Phosphoenolpyruvate [cytosol] -> Galactitol 1-phosphate [cytosol] + Pyruvate [cytosol]

535. galacturonate transport in via proton symport, periplasmatic
   D-Galacturonate [cytosol] + H+ [cytosol] <-> D-Galacturonate [periplasm] + H+ [periplasm]

536. D-Galacturonate diffusion extracellular to periplasm
   D-Galacturonate [extracellular space] <-> D-Galacturonate [periplasm]

537. D-Galactose diffusion extracellular to periplasm
   D-Galactose [extracellular space] <-> D-Galactose [periplasm]

538. D-galactose transport via ABC system, periplasmatic, EC 3.6.3.17
   ATP [cytosol] + D-Galactose [periplasm] + H2O [cytosol] -> ADP [cytosol] + D-Galactose [cytosol] + H+ [cytosol] + phosphate [cytosol]

539. Galactose Transport (Uniport), periplasmatic
   D-Galactose [periplasm] <-> D-Galactose [cytosol]

540. D-Galactose Transport via Proton Symport, periplasmatic
   D-Galactose [periplasm] + 2 H+ [periplasm] -> D-Galactose [cytosol] + 2 H+ [cytosol]

541. D-Glucosamine diffusion extracellular to periplasm
   D-Glucosamine [extracellular space] <-> D-Glucosamine [periplasm]

542. D-glucosamine transport via PEP:Pyr PTS, periplasmatic
   D-Glucosamine [periplasm] + Phosphoenolpyruvate [cytosol] -> D-Glucosamine 6-phosphate [cytosol] + Pyruvate [cytosol]

543. gamma-butyrobetaine transport, periplasmatic
   gamma-butyrobetaine [cytosol] -> gamma-butyrobetaine [periplasm]

544. Glycocholate diffusion extracellular to periplasm
   glycocholate [extracellular space] <-> glycocholate [periplasm]

545. glucuronide-conjugate of 3-methoxy-acetaminophen diffusion extracellular to periplasm
   glucuronide-conjugate of 3-methoxy-acetaminophen [extracellular space] <-> glucuronide-conjugate of 3-methoxy-acetaminophen [periplasm]

546. Glucuronate transport in via proton symport glucuronide-conjugate of 3-methoxy-acetaminophen, periplasmatic
   glucuronide-conjugate of 3-methoxy-acetaminophen [periplasm] + H+ [periplasm] -> glucuronide-conjugate of 3-methoxy-acetaminophen [cytosol] + H+ [cytosol]

547. D-gluconate diffusion extracellular to periplasm
   D-gluconate [extracellular space] <-> D-gluconate [periplasm]

548. D-gluconate transport via proton symport, reversible, periplasmatic
   D-gluconate [periplasm] + H+ [periplasm] <-> D-gluconate [cytosol] + H+ [cytosol]

549. D-glucarate(2-) diffusion extracellular to periplasm
   D-glucarate(2-) [extracellular space] <-> D-glucarate(2-) [periplasm]

550. glucarate transport in via proton symport, periplasmatic
   D-glucarate(2-) [periplasm] + H+ [periplasm] <-> D-glucarate(2-) [cytosol] + H+ [cytosol]

551. D-glucuronate diffusion extracellular to periplasm
   D-glucuronate [extracellular space] <-> D-glucuronate [periplasm]

552. glucuronate transport in via proton symport, periplasmatic
   D-glucuronate [periplasm] + H+ [periplasm] <-> D-glucuronate [cytosol] + H+ [cytosol]

553. D-glucose diffusion extracellular to periplasm
   D-glucose [extracellular space] <-> D-glucose [periplasm]

554. D-glucose transport via ABC system, periplasmatic, EC 3.6.3.17
   ATP [cytosol] + D-glucose [periplasm] + H2O [cytosol] -> ADP [cytosol] + D-glucose [cytosol] + H+ [cytosol] + phosphate [cytosol]

555. D-glucose transport via PEP:Pyr PTS, periplasmatic
   D-glucose [periplasm] + Phosphoenolpyruvate [cytosol] -> D-Glucose 6-phosphate [cytosol] + Pyruvate [cytosol]

556. D-glucose transport in via proton symport, periplasmatic
   D-glucose [periplasm] + H+ [periplasm] -> D-glucose [cytosol] + H+ [cytosol]

557. L-glutamine diffusion extracellular to periplasm
   L-glutamine [extracellular space] <-> L-glutamine [periplasm]

558. L-glutamine transport via ABC system, periplasmatic, EC 3.6.3.21
   ATP [cytosol] + L-glutamine [periplasm] + H2O [cytosol] -> ADP [cytosol] + L-glutamine [cytosol] + H+ [cytosol] + phosphate [cytosol]

559. L-glutamine reversible transport via proton symport, periplasmatic
   L-glutamine [periplasm] + H+ [periplasm] <-> L-glutamine [cytosol] + H+ [cytosol]

560. Galantamine Glucuronide diffusion extracellular to periplasm
   Galantamine Glucuronide [extracellular space] <-> Galantamine Glucuronide [periplasm]

561. Glucuronate transport in via proton symport Galantamine Glucuronide, periplasmatic
   Galantamine Glucuronide [periplasm] + H+ [periplasm] -> Galantamine Glucuronide [cytosol] + H+ [cytosol]

562. beta-glucuronidase reaction product export Galantamine, periplasmatic
   Galantamine [cytosol] -> Galantamine [periplasm]

563. Galantamine diffusion extracellular to periplasm
   Galantamine [extracellular space] <-> Galantamine [periplasm]

564. L-glutamate diffusion extracellular to periplasm
   L-glutamate [extracellular space] <-> L-glutamate [periplasm]

565. L-glutamate transport via ABC system, periplasmatic, EC 3.6.3.21
   ATP [cytosol] + L-glutamate [periplasm] + H2O [cytosol] -> ADP [cytosol] + L-glutamate [cytosol] + H+ [cytosol] + phosphate [cytosol]

566. L-glutamate transport in via proton symport, periplasmatic
   L-glutamate [periplasm] + H+ [periplasm] -> L-glutamate [cytosol] + H+ [cytosol]

567. Major Facilitator (Mfs) Tcdb:2.A.18.6.3, periplasmatic
   L-glutamate [periplasm] + Sodium [periplasm] -> L-glutamate [cytosol] + Sodium [cytosol]

568. Glycyl-L-asparagine diffusion extracellular to periplasm
   Glycyl-L-asparagine [extracellular space] <-> Glycyl-L-asparagine [periplasm]

569. Glycyl-L-asparagine transport via ABC system, periplasmatic
   ATP [cytosol] + Glycyl-L-asparagine [periplasm] + H2O [cytosol] -> ADP [cytosol] + Glycyl-L-asparagine [cytosol] + H+ [cytosol] + phosphate [cytosol]

570. Glycyl-L-aspartate diffusion extracellular to periplasm
   Glycyl-L-aspartate [extracellular space] <-> Glycyl-L-aspartate [periplasm]

571. Glycyl-L-aspartate transport via ABC system, periplasmatic
   ATP [cytosol] + Glycyl-L-aspartate [periplasm] + H2O [cytosol] -> ADP [cytosol] + Glycyl-L-aspartate [cytosol] + H+ [cytosol] + phosphate [cytosol]

572. glycine betaine diffusion extracellular to periplasm
   glycine betaine [extracellular space] <-> glycine betaine [periplasm]

573. Glycine betaine transport via ABC system, periplasmatic
   ATP [cytosol] + glycine betaine [periplasm] + H2O [cytosol] -> ADP [cytosol] + glycine betaine [cytosol] + H+ [cytosol] + phosphate [cytosol]

574. Glycine betaine transport via proton symport, reversible, periplasmatic
   glycine betaine [periplasm] + H+ [periplasm] <-> glycine betaine [cytosol] + H+ [cytosol]

575. Glycerol 3-phosphate diffusion extracellular to periplasm
   Glycerol 3-phosphate [extracellular space] <-> Glycerol 3-phosphate [periplasm]

576. sn-Glycerol 3-phosphate transport via ABC system, periplasmatic, EC 3.6.3.20
   ATP [cytosol] + Glycerol 3-phosphate [periplasm] + H2O [cytosol] -> ADP [cytosol] + Glycerol 3-phosphate [cytosol] + H+ [cytosol] + phosphate [cytosol]

577. glycerol-3-phosphate transport in via proton symport irreversible, periplasmatic
   Glycerol 3-phosphate [periplasm] + H+ [periplasm] -> Glycerol 3-phosphate [cytosol] + H+ [cytosol]

578. glycolate diffusion extracellular to periplasm
   glycolate [extracellular space] <-> glycolate [periplasm]

579. glycolate transport via proton symport, reversible, periplasmatic
   glycolate [periplasm] + H+ [periplasm] <-> glycolate [cytosol] + H+ [cytosol]

580. Gly-Cys diffusion extracellular to periplasm
   Gly-Cys [extracellular space] <-> Gly-Cys [periplasm]

581. Gly-Cys ABC transporter, periplasmatic
   ATP [cytosol] + Gly-Cys [periplasm] + H2O [cytosol] -> ADP [cytosol] + Gly-Cys [cytosol] + H+ [cytosol] + phosphate [cytosol]

582. Glycerol diffusion extracellular to periplasm
   Glycerol [extracellular space] <-> Glycerol [periplasm]

583. Glycerol Transport via Channel, periplasmatic
   Glycerol [cytosol] <-> Glycerol [periplasm]

584. Glycyl-L-glutamine diffusion extracellular to periplasm
   Glycyl-L-glutamine [extracellular space] <-> Glycyl-L-glutamine [periplasm]

585. Glycyl-L-glutamine transport via ABC system, periplasmatic
   ATP [cytosol] + Glycyl-L-glutamine [periplasm] + H2O [cytosol] -> ADP [cytosol] + Glycyl-L-glutamine [cytosol] + H+ [cytosol] + phosphate [cytosol]

586. Glycyl-L-glutamate diffusion extracellular to periplasm
   Glycyl-L-glutamate [extracellular space] <-> Glycyl-L-glutamate [periplasm]

587. Glycyl-L-glutamate transport via ABC system, periplasmatic
   ATP [cytosol] + Glycyl-L-glutamate [periplasm] + H2O [cytosol] -> ADP [cytosol] + Glycyl-L-glutamate [cytosol] + H+ [cytosol] + phosphate [cytosol]

588. Glycylleucine diffusion extracellular to periplasm
   Glycylleucine [extracellular space] <-> Glycylleucine [periplasm]

589. Transport of Glycylleucine by the Apical Pept1 Amino Acid Transporters, periplasmatic
   Glycylleucine [periplasm] + H+ [periplasm] -> Glycylleucine [cytosol] + H+ [cytosol]

590. Glycyl-L-methionine diffusion extracellular to periplasm
   Glycyl-L-methionine [extracellular space] <-> Glycyl-L-methionine [periplasm]

591. Glycyl-L-methionine transport via ABC system, periplasmatic
   ATP [cytosol] + Glycyl-L-methionine [periplasm] + H2O [cytosol] -> ADP [cytosol] + Glycyl-L-methionine [cytosol] + H+ [cytosol] + phosphate [cytosol]

592. Glycylphenylalanine diffusion extracellular to periplasm
   Glycylphenylalanine [extracellular space] <-> Glycylphenylalanine [periplasm]

593. Glycyl-L-phenylalanine transport via ABC system, periplasmatic
   ATP [cytosol] + Glycylphenylalanine [periplasm] + H2O [cytosol] -> ADP [cytosol] + Glycylphenylalanine [cytosol] + H+ [cytosol] + phosphate [cytosol]

594. Glycylproline diffusion extracellular to periplasm
   Glycylproline [extracellular space] <-> Glycylproline [periplasm]

595. Glycyl-L-proline transport via ABC system, periplasmatic
   ATP [cytosol] + Glycylproline [periplasm] + H2O [cytosol] -> ADP [cytosol] + Glycylproline [cytosol] + H+ [cytosol] + phosphate [cytosol]

596. Glycyl-L-tyrosine diffusion extracellular to periplasm
   Glycyl-L-tyrosine [extracellular space] <-> Glycyl-L-tyrosine [periplasm]

597. Glycyl-L-tyrosine transport via ABC system, periplasmatic
   ATP [cytosol] + Glycyl-L-tyrosine [periplasm] + H2O [cytosol] -> ADP [cytosol] + Glycyl-L-tyrosine [cytosol] + H+ [cytosol] + phosphate [cytosol]

598. Glycine diffusion extracellular to periplasm
   Glycine [extracellular space] <-> Glycine [periplasm]

599. Glycine Reversible Transport via Proton Symport, periplasmatic
   Glycine [periplasm] + H+ [periplasm] <-> Glycine [cytosol] + H+ [cytosol]

600. Gemfibrozil 1-O-Beta-Glucuronide diffusion extracellular to periplasm
   Gemfibrozil 1-O-Beta-Glucuronide [extracellular space] <-> Gemfibrozil 1-O-Beta-Glucuronide [periplasm]

601. Glucuronate transport in via proton symport Gemfibrozil 1-O-Beta-Glucuronide, periplasmatic
   Gemfibrozil 1-O-Beta-Glucuronide [periplasm] + H+ [periplasm] -> Gemfibrozil 1-O-Beta-Glucuronide [cytosol] + H+ [cytosol]

602. M3 Glucuronide diffusion extracellular to periplasm
   M3 Glucuronide [extracellular space] <-> M3 Glucuronide [periplasm]

603. Glucuronate transport in via proton symport M3 Glucuronide, periplasmatic
   M3 Glucuronide [periplasm] + H+ [periplasm] -> M3 Glucuronide [cytosol] + H+ [cytosol]

604. beta-glucuronidase reaction product export Gemfibrozil M3 (Benzoic Acid Metabolite), periplasmatic
   Gemfibrozil M3 (Benzoic Acid Metabolite) [cytosol] -> Gemfibrozil M3 (Benzoic Acid Metabolite) [periplasm]

605. Gemfibrozil M3 (Benzoic Acid Metabolite) diffusion extracellular to periplasm
   Gemfibrozil M3 (Benzoic Acid Metabolite) [extracellular space] <-> Gemfibrozil M3 (Benzoic Acid Metabolite) [periplasm]

606. M2 Glucuronide diffusion extracellular to periplasm
   M2 Glucuronide [extracellular space] <-> M2 Glucuronide [periplasm]

607. Glucuronate transport in via proton symport M2 Glucuronide, periplasmatic
   M2 Glucuronide [periplasm] + H+ [periplasm] -> M2 Glucuronide [cytosol] + H+ [cytosol]

608. beta-glucuronidase reaction product export Gemfibrozil M2 (Benzyl Alcohol Metabolite), periplasmatic
   Gemfibrozil M2 (Benzyl Alcohol Metabolite) [cytosol] -> Gemfibrozil M2 (Benzyl Alcohol Metabolite) [periplasm]

609. Gemfibrozil M2 (Benzyl Alcohol Metabolite) diffusion extracellular to periplasm
   Gemfibrozil M2 (Benzyl Alcohol Metabolite) [extracellular space] <-> Gemfibrozil M2 (Benzyl Alcohol Metabolite) [periplasm]

610. M1 Glucuronide diffusion extracellular to periplasm
   M1 Glucuronide [extracellular space] <-> M1 Glucuronide [periplasm]

611. Glucuronate transport in via proton symport M1 Glucuronide, periplasmatic
   M1 Glucuronide [periplasm] + H+ [periplasm] -> M1 Glucuronide [cytosol] + H+ [cytosol]

612. beta-glucuronidase reaction product export Gemfibrozil M1 (4-Ring Hydroxylated Metabolite), periplasmatic
   Gemfibrozil M1 (4-Ring Hydroxylated Metabolite) [cytosol] -> Gemfibrozil M1 (4-Ring Hydroxylated Metabolite) [periplasm]

613. Gemfibrozil M1 (4-Ring Hydroxylated Metabolite) diffusion extracellular to periplasm
   Gemfibrozil M1 (4-Ring Hydroxylated Metabolite) [extracellular space] <-> Gemfibrozil M1 (4-Ring Hydroxylated Metabolite) [periplasm]

614. beta-glucuronidase reaction product export Gemfibrozil, periplasmatic
   Gemfibrozil [cytosol] -> Gemfibrozil [periplasm]

615. Gemfibrozil diffusion extracellular to periplasm
   Gemfibrozil [extracellular space] <-> Gemfibrozil [periplasm]

616. Guanosine diffusion extracellular to periplasm
   Guanosine [extracellular space] <-> Guanosine [periplasm]

617. Guanosine Transport in via Proton Symport Reversible, periplasmatic
   Guanosine [periplasm] + H+ [periplasm] <-> Guanosine [cytosol] + H+ [cytosol]

618. glucuronide-thiomethyl-acetaminophen conjugate diffusion extracellular to periplasm
   glucuronide-thiomethyl-acetaminophen conjugate [extracellular space] <-> glucuronide-thiomethyl-acetaminophen conjugate [periplasm]

619. Glucuronate transport in via proton symport glucuronide-thiomethyl-acetaminophen conjugate, periplasmatic
   glucuronide-thiomethyl-acetaminophen conjugate [periplasm] + H+ [periplasm] -> glucuronide-thiomethyl-acetaminophen conjugate [cytosol] + H+ [cytosol]

620. Water diffusion extracellular to periplasm
   H2O [extracellular space] <-> H2O [periplasm]

621. H2O Transport via Diffusion, periplasmatic
   H2O [periplasm] <-> H2O [cytosol]

622. hydrogen transport, periplasmatic
   Hydrogen [cytosol] <-> Hydrogen [periplasm]

623. Hydrogen diffusion extracellular to periplasm
   Hydrogen [extracellular space] <-> Hydrogen [periplasm]

624. Hexadecanoate (n-C16:0) diffusion extracellular to periplasm
   Hexadecanoate (n-C16:0) [extracellular space] <-> Hexadecanoate (n-C16:0) [periplasm]

625. Hexadecanoate transport via proton symport, periplasmatic
   H+ [periplasm] + Hexadecanoate (n-C16:0) [periplasm] -> H+ [cytosol] + Hexadecanoate (n-C16:0) [cytosol]

626. hexanesulfonate diffusion extracellular to periplasm
   hexanesulfonate [extracellular space] <-> hexanesulfonate [periplasm]

627. hexanesulfonate transport via ABC system, periplasmatic
   ATP [cytosol] + H2O [cytosol] + hexanesulfonate [periplasm] -> ADP [cytosol] + H+ [cytosol] + hexanesulfonate [cytosol] + phosphate [cytosol]

628. Mercury (Hg+2) ABC transporter, periplasmatic
   ATP [cytosol] + H2O [cytosol] + Hg2+ [cytosol] -> ADP [cytosol] + H+ [cytosol] + Hg2+ [periplasm] + phosphate [cytosol]

629. Hg2+ diffusion extracellular to periplasm
   Hg2+ [extracellular space] <-> Hg2+ [periplasm]

630. L-histidine diffusion extracellular to periplasm
   L-histidine [extracellular space] <-> L-histidine [periplasm]

631. Transport of L-Histidine by Y+ Transporter, periplasmatic
   L-histidine [cytosol] <-> L-histidine [periplasm]

632. L-histidine transport via ABC system, periplasmatic, EC 3.6.3.21
   ATP [cytosol] + H2O [cytosol] + L-histidine [periplasm] -> ADP [cytosol] + H+ [cytosol] + L-histidine [cytosol] + phosphate [cytosol]

633. L histidine transport in via proton symport, periplasmatic
   H+ [periplasm] + L-histidine [periplasm] -> H+ [cytosol] + L-histidine [cytosol]

634. Hesperetin 3,7-Diglucuronide diffusion extracellular to periplasm
   Hesperetin 3,7-Diglucuronide [extracellular space] <-> Hesperetin 3,7-Diglucuronide [periplasm]

635. Glucuronate transport in via proton symport Hesperetin 3 7-Diglucuronide, periplasmatic
   H+ [periplasm] + Hesperetin 3,7-Diglucuronide [periplasm] -> H+ [cytosol] + Hesperetin 3,7-Diglucuronide [cytosol]

636. Hesperetin 3-O-Glucuronide 7-Sulfate diffusion extracellular to periplasm
   Hesperetin 3-O-Glucuronide 7-Sulfate [extracellular space] <-> Hesperetin 3-O-Glucuronide 7-Sulfate [periplasm]

637. Glucuronate transport in via proton symport Hesperetin 3-O-Glucuronide 7-Sulfate, periplasmatic
   H+ [periplasm] + Hesperetin 3-O-Glucuronide 7-Sulfate [periplasm] -> H+ [cytosol] + Hesperetin 3-O-Glucuronide 7-Sulfate [cytosol]

638. Hesperetin 3-O-Glucuronide (Aglycone Of Hesperidin) diffusion extracellular to periplasm
   Hesperetin 3-O-Glucuronide (Aglycone Of Hesperidin) [extracellular space] <-> Hesperetin 3-O-Glucuronide (Aglycone Of Hesperidin) [periplasm]

639. Glucuronate transport in via proton symport Hesperetin 3-O-Glucuronide (Aglycone Of Hesperidin), periplasmatic
   H+ [periplasm] + Hesperetin 3-O-Glucuronide (Aglycone Of Hesperidin) [periplasm] -> H+ [cytosol] + Hesperetin 3-O-Glucuronide (Aglycone Of Hesperidin) [cytosol]

640. beta-glucuronidase reaction product export Hesperetin 3-O-Glucuronide (Aglycone Of Hesperidin), periplasmatic
   Hesperetin 3-O-Glucuronide (Aglycone Of Hesperidin) [cytosol] -> Hesperetin 3-O-Glucuronide (Aglycone Of Hesperidin) [periplasm]

641. beta-glucuronidase reaction product export Hesperetin 3-O-Sulfate, periplasmatic
   Hesperetin 3-O-Sulfate [cytosol] -> Hesperetin 3-O-Sulfate [periplasm]

642. Hesperetin 3-O-Sulfate diffusion extracellular to periplasm
   Hesperetin 3-O-Sulfate [extracellular space] <-> Hesperetin 3-O-Sulfate [periplasm]

643. Hesperetin 7-O-Glucuronide 3-Sulfate diffusion extracellular to periplasm
   Hesperetin 7-O-Glucuronide 3-Sulfate [extracellular space] <-> Hesperetin 7-O-Glucuronide 3-Sulfate [periplasm]

644. Glucuronate transport in via proton symport Hesperetin 7-O-Glucuronide 3-Sulfate, periplasmatic
   H+ [periplasm] + Hesperetin 7-O-Glucuronide 3-Sulfate [periplasm] -> H+ [cytosol] + Hesperetin 7-O-Glucuronide 3-Sulfate [cytosol]

645. Hesperetin 7-O-Glucuronide (Aglycone Of Hesperidin) diffusion extracellular to periplasm
   Hesperetin 7-O-Glucuronide (Aglycone Of Hesperidin) [extracellular space] <-> Hesperetin 7-O-Glucuronide (Aglycone Of Hesperidin) [periplasm]

646. Glucuronate transport in via proton symport Hesperetin 7-O-Glucuronide (Aglycone Of Hesperidin), periplasmatic
   H+ [periplasm] + Hesperetin 7-O-Glucuronide (Aglycone Of Hesperidin) [periplasm] -> H+ [cytosol] + Hesperetin 7-O-Glucuronide (Aglycone Of Hesperidin) [cytosol]

647. beta-glucuronidase reaction product export Hesperetin 7-O-Glucuronide (Aglycone Of Hesperidin), periplasmatic
   Hesperetin 7-O-Glucuronide (Aglycone Of Hesperidin) [cytosol] -> Hesperetin 7-O-Glucuronide (Aglycone Of Hesperidin) [periplasm]

648. beta-glucuronidase reaction product export Hesperetin 7-O-Sulfate, periplasmatic
   Hesperetin 7-O-Sulfate [cytosol] -> Hesperetin 7-O-Sulfate [periplasm]

649. Hesperetin 7-O-Sulfate diffusion extracellular to periplasm
   Hesperetin 7-O-Sulfate [extracellular space] <-> Hesperetin 7-O-Sulfate [periplasm]

650. beta-glucuronidase reaction product export Hesperetin, periplasmatic
   Hesperetin [cytosol] -> Hesperetin [periplasm]

651. Hesperetin diffusion extracellular to periplasm
   Hesperetin [extracellular space] <-> Hesperetin [periplasm]

652. Hypoxanthine diffusion extracellular to periplasm
   Hypoxanthine [extracellular space] <-> Hypoxanthine [periplasm]

653. Hypoxanthine transport irreversible, periplasmatic
   Hypoxanthine [periplasm] -> Hypoxanthine [cytosol]

654. proton diffusion extracellular to periplasm
   H+ [extracellular space] <-> H+ [periplasm]

655. ibuprofen acyl glucuronide diffusion extracellular to periplasm
   ibuprofen acyl glucuronide [extracellular space] <-> ibuprofen acyl glucuronide [periplasm]

656. Glucuronate transport in via proton symport ibuprofen acyl glucuronide, periplasmatic
   H+ [periplasm] + ibuprofen acyl glucuronide [periplasm] -> H+ [cytosol] + ibuprofen acyl glucuronide [cytosol]

657. beta-glucuronidase reaction product export ibuprofen-S, periplasmatic
   ibuprofen-S [cytosol] -> ibuprofen-S [periplasm]

658. ibuprofen-S diffusion extracellular to periplasm
   ibuprofen-S [extracellular space] <-> ibuprofen-S [periplasm]

659. L-Idonate diffusion extracellular to periplasm
   L-Idonate [extracellular space] <-> L-Idonate [periplasm]

660. L-idonate transport via proton symport, reversible, periplasmatic, EC 3.6.3
   H+ [periplasm] + L-Idonate [periplasm] <-> H+ [cytosol] + L-Idonate [cytosol]

661. L-isoleucine diffusion extracellular to periplasm
   L-isoleucine [extracellular space] <-> L-isoleucine [periplasm]

662. L-isoleucine transport via ABC system, periplasmatic
   ATP [cytosol] + H2O [cytosol] + L-isoleucine [periplasm] -> ADP [cytosol] + H+ [cytosol] + L-isoleucine [cytosol] + phosphate [cytosol]

663. L-isoleucine reversible transport via proton symport, periplasmatic
   H+ [periplasm] + L-isoleucine [periplasm] <-> H+ [cytosol] + L-isoleucine [cytosol]

664. Indomethacin Glucuronide diffusion extracellular to periplasm
   Indomethacin Glucuronide [extracellular space] <-> Indomethacin Glucuronide [periplasm]

665. Glucuronate transport in via proton symport Indomethacin Glucuronide, periplasmatic
   H+ [periplasm] + Indomethacin Glucuronide [periplasm] -> H+ [cytosol] + Indomethacin Glucuronide [cytosol]

666. beta-glucuronidase reaction product export Indomethacin, periplasmatic
   Indomethacin [cytosol] -> Indomethacin [periplasm]

667. Indomethacin diffusion extracellular to periplasm
   Indomethacin [extracellular space] <-> Indomethacin [periplasm]

668. indole-3-acetate diffusion extracellular to periplasm
   indole-3-acetate [extracellular space] <-> indole-3-acetate [periplasm]

669. Indole-3-acetate transport in via proton symport reversible, periplasmatic
   H+ [periplasm] + indole-3-acetate [periplasm] <-> H+ [cytosol] + indole-3-acetate [cytosol]

670. Indole diffusion extracellular to periplasm
   Indole [extracellular space] <-> Indole [periplasm]

671. Indole transport via proton symport, reversible, periplasmatic
   H+ [periplasm] + Indole [periplasm] <-> H+ [cytosol] + Indole [cytosol]

672. Inosine diffusion extracellular to periplasm
   Inosine [extracellular space] <-> Inosine [periplasm]

673. Inosine Transport in via Proton Symport, Reversible, periplasmatic
   H+ [periplasm] + Inosine [periplasm] <-> H+ [cytosol] + Inosine [cytosol]

674. Indanyl Glucuronide M1 diffusion extracellular to periplasm
   Indanyl Glucuronide M1 [extracellular space] <-> Indanyl Glucuronide M1 [periplasm]

675. Glucuronate transport in via proton symport Indanyl Glucuronide M1, periplasmatic
   H+ [periplasm] + Indanyl Glucuronide M1 [periplasm] -> H+ [cytosol] + Indanyl Glucuronide M1 [cytosol]

676. beta-glucuronidase reaction product export Indinavir, periplasmatic
   Indinavir [cytosol] -> Indinavir [periplasm]

677. Indinavir diffusion extracellular to periplasm
   Indinavir [extracellular space] <-> Indinavir [periplasm]

678. Isethionic acid diffusion extracellular to periplasm
   Isethionic acid [extracellular space] <-> Isethionic acid [periplasm]

679. isethionate transport via ABC system, periplasmatic
   ATP [cytosol] + H2O [cytosol] + Isethionic acid [periplasm] -> ADP [cytosol] + H+ [cytosol] + Isethionic acid [cytosol] + phosphate [cytosol]

680. Isoniazid diffusion extracellular to periplasm
   Isoniazid [extracellular space] <-> Isoniazid [periplasm]

681. Isoniazid permease, periplasmatic
   Isoniazid [periplasm] <-> Isoniazid [cytosol]

682. Isosorbide 5-Mononitrate 2-Beta-D-Glucuronide diffusion extracellular to periplasm
   Isosorbide 5-Mononitrate 2-Beta-D-Glucuronide [extracellular space] <-> Isosorbide 5-Mononitrate 2-Beta-D-Glucuronide [periplasm]

683. Glucuronate transport in via proton symport Isosorbide 5-Mononitrate 2-Beta-D-Glucuronide, periplasmatic
   H+ [periplasm] + Isosorbide 5-Mononitrate 2-Beta-D-Glucuronide [periplasm] -> H+ [cytosol] + Isosorbide 5-Mononitrate 2-Beta-D-Glucuronide [cytosol]

684. beta-glucuronidase reaction product export Isosorbide 5-Mononitrate, periplasmatic
   Isosorbide 5-Mononitrate [cytosol] -> Isosorbide 5-Mononitrate [periplasm]

685. Isosorbide 5-Mononitrate  diffusion extracellular to periplasm
   Isosorbide 5-Mononitrate [extracellular space] <-> Isosorbide 5-Mononitrate [periplasm]

686. Ketoprofen Glucuronide diffusion extracellular to periplasm
   Ketoprofen Glucuronide [extracellular space] <-> Ketoprofen Glucuronide [periplasm]

687. Glucuronate transport in via proton symport Ketoprofen Glucuronide, periplasmatic
   H+ [periplasm] + Ketoprofen Glucuronide [periplasm] -> H+ [cytosol] + Ketoprofen Glucuronide [cytosol]